Triacylglycerol Metabolism TG(10:0/14:0/29:0) (SMP0006953, PW007811)

Organism: Saccharomyces cerevisiae
Category: Metabolite Pathway / Metabolic

Summary
A triglyceride (TG, triacylglycerol, TAG, or triacylglyceride) is an ester derived from glycerol and three fatty acids. The biosynthesis of triacylglycerol is localized to the endoplasmic reticulum membrane and starts with glycerol 3-phosphate reacting with acyl-CoA through a glycerol-3-phosphate O-acyltransferase resulting in the release of lysophosphatidic acid (LPA). This, in turn, reacts with an acyl-CoA through a lipase complex resulting in the release of CoA and phosphatidic acid. Phosphatidic acid reacts with water through a phosphatidic acid phosphohydrolase 1 resulting in the release of a phosphate and a diacylglycerol. This reaction can be reversed through a CTP-dependent diacylglycerol kinase. The diacylglycerol reacts in the endoplasmic reticulum with an acyl-CoA through a diacylglycerol O-acyltransferase resulting in the release of coenzyme A and a triacylglycerol. Triacylglycerol metabolism begins with a reaction with water through lipase resulting in the release of a fatty acid, hydrogen ion, and a diacylglycerol. Diacylglycerol then reacts with a lipase 3 resulting in the release of a fatty acid and a monoacylglycerol. Monoacylglycerol reacts with monoglyceride lipase resulting in the release of a fatty acid in glycerol.

Reactions
1. long-chain fatty acyl-CoA + Glycerol 3-phosphate => Coenzyme A + LPA(10:0/0:0); catalyst: Glycerol-3-phosphate O-acyltransferase (GPT2, SCT1); EC 2.3.1.15,2.3.1.42
2. LPA(10:0/0:0) + long-chain fatty acyl-CoA => Coenzyme A + PA(10:0/14:0); catalyst: oleoyl-CoA: lysophosphatidate acyltransferase (LOA1, ALE1, TGL4, SLC1, TGL5); EC 2.3.1.23,2.3.1.51
3. PA(10:0/14:0) + Water => DG(10:0/14:0/0:0) + Phosphate; catalyst: Phosphatidic acid phosphohydrolase 1 (PAH1); EC 3.1.3.4
4. DG(10:0/14:0/0:0) + Cytidine triphosphate => PA(10:0/14:0) + CDP + Hydrogen Ion; catalyst: CTP-dependent diacylglycerol kinase 1 (DGK1); EC 2.7.1.174
5. DG(10:0/14:0/0:0) + long-chain fatty acyl-CoA => Coenzyme A + TG(10:0/14:0/29:0); catalyst: Diacylglycerol O-acyltransferase 1 (DGA1); EC 2.3.1.20,2.3.1.22
6. Water + TG(10:0/14:0/29:0) => DG(10:0/14:0/0:0) + Hydrogen Ion + Fatty Acid; catalyst: triacylglycerol lipase complex (TGL3, TGL4, TGL5, TGL1, TGL2); EC 3.1.1.13
7. Water + DG(10:0/14:0/0:0) => Palmitic acid + MG(29:0/0:0/0:0) + Hydrogen Ion; catalyst: Lipase 3 (TGL3); EC 3.1.1.3
8. DG(10:0/14:0/0:0) + MG(29:0/0:0/0:0) => TG(10:0/14:0/29:0)
9. Water + MG(29:0/0:0/0:0) => Glycerol + Palmitic acid + Hydrogen Ion; catalyst: Monoglyceride lipase (YJU3); EC 3.1.1.23
10. long-chain fatty acyl-CoA + Glycerol 3-phosphate => Coenzyme A + LPA(10:0/0:0); catalyst: glycerol-3-phosphate O-acyltransferase / dihydroxyacetone phosphate acyltransferase (GPT2); EC 2.3.1.15,2.3.1.42

Proteins
Lipase 3 (TGL3, P40308); Lipase 2 (TGL2, P54857); Lipase 5 (TGL5, Q12043); Lipase 4 (TGL4, P36165); Diacylglycerol O-acyltransferase 1 (DGA1, Q08650); Sterol esterase TGL1 (TGL1, P34163); Monoglyceride lipase (YJU3, P28321); Glycerol-3-phosphate O-acyltransferase 2 (GPT2, P36148); Glycerol-3-phosphate O-acyltransferase 1 (SCT1, P32784); acyl-CoA:lyso-phospholipid acyltransferase (ALE1, Q08548); Probable 1-acyl-sn-glycerol-3-phosphate acyltransferase (SLC1, P33333); Lysophosphatidic acid:oleoyl-CoA acyltransferase 1 (LOA1, Q06508); glycerol-3-phosphate O-acyltransferase / dihydroxyacetone phosphate acyltransferase (GPT2, P36148); CTP-dependent diacylglycerol kinase 1 (DGK1, Q12382); Phosphatidic acid phosphohydrolase 1 (PAH1, P32567)

Metabolites
CDP; Coenzyme A; Cytidine triphosphate; DG(10:0/14:0/0:0); Fatty Acid; Glycerol; Glycerol 3-phosphate; Hydrogen Ion; LPA(10:0/0:0); MG(29:0/0:0/0:0); PA(10:0/14:0); Palmitic acid; Phosphate; TG(10:0/14:0/29:0); Water; long-chain fatty acyl-CoA

References
PMID 10515935, PMID 16916618, PMID 16267052, PMID 22345606, PMID 11544256, PMID 8196765, PMID 24374639, PMID 7608137, PMID 1332308, PMID 9169874, PMID 8972579, PMID 8203164, PMID 8408076, PMID 9169867